One subsystem of AGORA 1.03 Clostridium beijerinckii NCIMB 8052, a genome-scale metabolic model of Clostridium beijerinckii NCIMB 8052: 16 reactions and 31 genes.

1. arabinose-5-phosphate isomerase, EC 5.3.1.13
   D-ribulose 5-phosphate(2-) <=> D-Arabinose 5-phosphate  (cytosol)
   Genes: g.689.peg.4924 or g.689.peg.1986

2. L-arabinitol:NADP oxidoreductase
   L-arabinitol + NADP+ <=> L-arabinose + H+ + NADPH  (cytosol)
   Genes: g.689.peg.3741 or g.689.peg.2935

3. L-arabinose isomerase, EC 5.3.1.4, 5.3.1.5
   L-arabinose <=> L-Ribulose  (cytosol)
   Genes: g.689.peg.4107 or (g.689.peg.2736 or g.689.peg.2828 or g.689.peg.2450 or g.689.peg.904)

4. D ribose aldose ketose isomerase
   D-ribose <=> D-ribulose  (cytosol)
   Genes: g.689.peg.272

5. glucuronate isomerase (D-glucuronate), EC 5.3.1.12
   D-glucuronate <=> D-Fructuronate  (cytosol)
   Genes: g.689.peg.4843 or g.689.peg.385 or g.689.peg.3475

6. Mannonate oxidoreductase, EC 1.1.1.57
   D-Mannonate + NAD+ <=> D-Fructuronate + H+ + NADH  (cytosol)
   Genes: g.689.peg.4640 or g.689.peg.3343

7. glucuronate isomerase (D-galacturonate), EC 5.3.1.12
   D-Galacturonate <=> D-Tagaturonate  (cytosol)
   Genes: g.689.peg.385 or g.689.peg.4843 or g.689.peg.3475

8. tagaturonate reductase, EC 1.1.1.58
   D-Altronate + NAD+ <=> H+ + NADH + D-Tagaturonate  (cytosol)
   Genes: g.689.peg.905 or g.689.peg.464

9. lacaldehyde reductase (R-propane-1,2-diol forming), EC 1.1.1.77
   H+ + (R)-lactaldehyde + NADH <=> (R)-propane-1,2-diol + NAD+  (cytosol)
   Genes: g.689.peg.4631

10. D-mannonate hydrolyase, EC 4.2.1.8
   D-Mannonate => 2-Dehydro-3-deoxy-D-gluconate + H2O  (cytosol)
   Genes: g.689.peg.4522 or g.689.peg.3519 or g.689.peg.1822

11. 2-dehydro-3-deoxygluconokinase, EC 2.7.1.178, 2.7.1.45
   2-Dehydro-3-deoxy-D-gluconate + ATP => 2-Dehydro-3-deoxy-D-gluconate 6-phosphate + ADP + H+  (cytosol)
   Genes: 290402.34.peg.1818

12. L-ribulose-5-phosphate 3-epimerase
   L-Ribulose 5-phosphate <=> L-Xylulose 5-phosphate  (cytosol)
   Genes: 290402.34.peg.1145 or 290402.34.peg.226 or 290402.34.peg.545

13. L-ribulose-phosphate 4-epimerase, EC 5.1.3.4
   L-Ribulose 5-phosphate <=> D-xylulose 5-phosphate(2-)  (cytosol)
   Genes: g.689.peg.4435 or g.689.peg.4203

14. Rhamnulokinase
   ATP + L-xylulose <=> ADP + H+ + L-Xylulose 1-phosphate  (cytosol)
   Genes: g.689.peg.3059

15. UDPglucoseNAD+ oxidoreductase
   H2O + 2 NAD+ + UDPglucose <=> 3 H+ + 2 NADH + UDP-D-glucuronate  (cytosol)
   Genes: g.689.peg.4361

16. xylose isomerase, EC 5.3.1.5
   aldehydo-D-xylose <=> D-xylulose  (cytosol)
   Genes: g.689.peg.1225 or g.689.peg.2846

Genes: g.689.peg.4924, g.689.peg.1986, g.689.peg.3741, g.689.peg.2935, g.689.peg.4107, g.689.peg.2736, g.689.peg.2828, g.689.peg.2450, g.689.peg.904, 290402.34.peg.1818, g.689.peg.272, g.689.peg.4843, g.689.peg.385, g.689.peg.3475, g.689.peg.4631, g.689.peg.4640, g.689.peg.3343, g.689.peg.4522, g.689.peg.3519, g.689.peg.1822, 290402.34.peg.1145, 290402.34.peg.226, 290402.34.peg.545, g.689.peg.4435, g.689.peg.4203, g.689.peg.3059, g.689.peg.905, g.689.peg.464, g.689.peg.4361, g.689.peg.1225, g.689.peg.2846

Subsystem: Pentose and glucuronate interconversions